Biosynthesis of various plant secondary metabolites - Clostridium botulinum A Hall
KEGG pathway cbh00999
Organism: Clostridium botulinum A Hall (Prokaryotes > Bacteria > Clostridia > Clostridium)
The steps and any description are KEGG's general ones. This genome's genes are matched to them by orthology.
Only part of this genome's gene assignments is listed here.
Class: Metabolism > Biosynthesis of other secondary metabolites

## Reactions
L-Methionine => S-Adenosyl-L-methionine. Orthophosphate + Diphosphate + S-Adenosyl-L-methionine <=> ATP + L-Methionine + H2O (R00177, EC 2.5.1.6). Catalysed by S-adenosylmethionine synthetase: metK (CLC_0222).
